One subsystem of 495.31 (emmamglass/PATHGENN), a genome-scale metabolic model of Neisseria elongata: 11 reactions and 17 genes.
The model file names no subsystems; reactions are grouped by the subsystem or pathway that their identifiers have in BiGG, VMH, KEGG or MetaCyc, so a group may be only a fragment of its pathway.
Identifiers like nel:NELON_09540 are KEGG genes, often of other species, which seem to stand in for this genome's matching genes.

- Succinate + Q ⇌ Fumarate + QH2 in the cytosol. Complex_II (EC 1.3.5.1), encoded by nel:NELON_09540 or epe:CI789_09695 or nel:NELON_09550 or lhk:LHK_02418 or nel:NELON_09535 or nel:NELON_09545.
- L-Malate ⇌ H2O + Fumarate in the cytosol. Fumarate Hydratase (EC 4.2.1.2), encoded by nel:NELON_08320 or ccv:CCV52592_0433 or ncz:NCTC10294_00476.
- Succinyl-CoA + Dihydrolipoamide-E ⇌ S-Succinyldihydrolipoamide-E + CoA in the cytosol. 2-oxoacid dehydrogenase family protein (EC 2.3.1.61), encoded by nel:NELON_09515.
- 3-Carboxy-1-hydroxypropyl-ThPP + Enzyme N6-(lipoyl)lysine ⇌ TPP + S-Succinyldihydrolipoamide-E in the cytosol. 2-oxoglutarate dehydrogenase E1 component, putative / oxoglutarate decarboxylase, putative / alpha-ketoglutaric dehydrogenase, putative (EC 1.2.4.2), encoded by nel:NELON_09520.
- 2-Oxoglutarate + TPP + H+ → 3-Carboxy-1-hydroxypropyl-ThPP + CO2 in the cytosol. 2-Oxoglutarate Dehydrogenase E1 Component, Putative / Oxoglutarate Decarboxylase, Putative / Alpha-Ketoglutaric Dehydrogenase, Putative (EC 1.2.4.2), encoded by nel:NELON_09520.
- NAD + L-Malate ⇌ NADH + Oxaloacetate + H+ in the cytosol. Malate Dehydrogenase (Nad) (EC 1.1.1.299, 1.1.1.37), encoded by nel:NELON_09555.
- H2O + Acetyl-CoA + Oxaloacetate → CoA + H+ + Citrate in the cytosol. Citrate Synthase (EC 2.3.3.1, 2.3.3.16, 2.3.3.3), encoded by vtu:IX91_24070 or nel:NELON_09525.
- Citrate ⇌ H2O + cis-Aconitate in the cytosol. Aconitate Hydratase (EC 4.2.1.3, 4.2.1.4), encoded by nel:NELON_05130 or hyf:DTO96_101282.
- cis-Aconitate + H2O ⇌ Isocitrate in the cytosol. Aconitate Hydratase, Cytoplasmic, Putative / Citrate Hydro-Lyase/Aconitase, Putative (EC 4.2.1.3), encoded by nel:NELON_05130 or hyf:DTO96_101282.
- NADP + Isocitrate ⇌ NADPH + H+ + Oxalosuccinate in the cytosol. Isocitrate:Nadp+ Oxidoreductase (EC 1.1.1.42), encoded by nel:NELON_03605.
- Oxalosuccinate + H+ → CO2 + 2-Oxoglutarate in the cytosol. IDH (ambiguous) (EC 1.1.1.42, 4.1.1.-), encoded by nel:NELON_03605.

Genes: nel:NELON_09540, epe:CI789_09695, nel:NELON_09550, lhk:LHK_02418, nel:NELON_09535, nel:NELON_09545, nel:NELON_05130, hyf:DTO96_101282, nel:NELON_08320, ccv:CCV52592_0433, ncz:NCTC10294_00476, nel:NELON_09515, vtu:IX91_24070, nel:NELON_09525, nel:NELON_09520, nel:NELON_09555, nel:NELON_03605

Subsystem: Citrate cycle (TCA cycle)